One subsystem of SRR9220570.asm1 (Gibbons-Lab/2021_microbiome_course_data), a genome-scale metabolic model of an organism or community that the file does not name: 12 reactions and 13 genes.
The model file names no subsystems; reactions are grouped by the subsystem or pathway that their identifiers have in BiGG, VMH, KEGG or MetaCyc, so a group may be only a fragment of its pathway.

1. Adenylate kinase (Inorganic triphosphate), EC 2.7.4.3
   AMP + Inorganic triphosphate <-> ADP + Diphosphate  (cytosol)
   Genes: k141_19_284

2. Adenylate kinase (Inorganic triphosphate)
   AMP + Inorganic triphosphate <-> ADP + Diphosphate  (cytosol)
   Genes: k141_19_284

3. NCAIR synthetase and NCAIR mutase
   5-amino-1-(5-phospho-D-ribosyl)imidazole + ATP + Bicarbonate -> 5-amino-1-(5-phospho-D-ribosyl)imidazole-4-carboxylate + ADP + H+ + Phosphate  (cytosol)
   Genes: k141_29_51 and k141_29_52

4. Aspartate carbamoyltransferase
   L-Aspartate + Carbamoyl phosphate -> N-Carbamoyl-L-aspartate + H+ + Phosphate  (cytosol)
   Genes: k141_29_331

5. ATP pyridoxal 5'-phosphotransferase
   ATP + Pyridoxamine -> ADP + Pyridoxamine 5'-phosphate + H+  (cytosol)
   Genes: k141_9_186

6. CTP synthase  NH3, EC 6.3.4.2
   ATP + Ammonium + UTP -> ADP + CTP + 2 H+ + Phosphate  (cytosol)
   Genes: k141_29_274

7. Dihydoorotic acid dehydrogenase NAD
   (S)-Dihydroorotate + Nicotinamide adenine dinucleotide -> H+ + Nicotinamide adenine dinucleotide - reduced + Orotate  (cytosol)
   Genes: k141_29_336

8. Deoxyribokinase
   ATP + Deoxyribose -> 2-Deoxy-D-ribose 5-phosphate + ADP + H+  (cytosol)
   Genes: k141_16_1

9. Glutamyl-tRNA synthetase
   ATP + L-Glutamate + TRNA (Glu) -> AMP + L-Glutamyl-tRNA(Glu) + Diphosphate  (cytosol)
   Genes: k141_19_113

10. 5-Methylcytosine aminohydrolase, EC 3.5.4.1
   5-Methylcytosine + H2O + H+ -> Ammonium + Thymine  (cytosol)
   Genes: k141_17_11 or k141_29_119

11. NAD kinase dTTP
   DTTP + Nicotinamide adenine dinucleotide <-> DTDP + Nicotinamide adenine dinucleotide phosphate + H+  (cytosol)
   Genes: k141_29_500

12. ITP cytidine 5'-phosphotransferase
   Cytidine + ITP -> CMP + IDP + H+  (cytosol)
   Genes: k141_29_436

Genes: k141_19_284, k141_29_51, k141_29_52, k141_29_331, k141_9_186, k141_29_274, k141_29_336, k141_16_1, k141_19_113, k141_17_11, k141_29_119, k141_29_500, k141_29_436

Subsystem: Nucleotide Metabolism